One subsystem of 262209.27 (emmamglass/ProbioticsAndWomensHealth), a genome-scale metabolic model of Janibacter melonis: 6 reactions and 7 genes.
The model file names no subsystems; reactions are grouped by the subsystem or pathway that their identifiers have in BiGG, VMH, KEGG or MetaCyc, so a group may be only a fragment of its pathway.
The model names genes by KEGG entries, such as jme:EEW87_015345. These are probably homologs, not this organism's own genes.

- 4-Methylcatechol + O2 => 2-Hydroxy-5-methyl-cis,cis-muconic semialdehyde + H+ in the cytosol. 4-Methylcatechol:oxygen 2,3-oxidoreductase(decyclizing) (EC 1.13.11.2), encoded by jme:EEW87_015345 or trs:Terro_2111.
- H2O + NAD + 2-Hydroxy-5-methyl-cis,cis-muconic semialdehyde <=> 2-Hydroxy-5-methyl-cis,cis-muconate + NADH + 2 H+ in the cytosol. 2-Hydroxy-5-Methyl-Cis,Cis-Muconic Semialdehyde:Nad+ 6-Oxidoreductase (EC 1.2.1.32), encoded by jme:EEW87_015430.
- 2-Hydroxy-5-methyl-cis,cis-muconate <=> 2-Oxo-5-methyl-cis-muconate in the cytosol. 2-Hydroxy-5-Methyl-Cis,Cis-Muconate 2-Oxo-5-Methyl-Cis-Muconate Isomerase (EC 5.3.2.-), encoded by jme:EEW87_015425.
- 2-Oxo-5-methyl-cis-muconate + H+ => 2-Hydroxy-cis-hex-2,4-dienoate + CO2 in the cytosol. 2-Oxo-5-methyl-cis-muconate carboxy-lyase (EC 4.1.1.77), encoded by jme:EEW87_015420.
- H2O + 2-Hydroxy-5-methyl-cis,cis-muconic semialdehyde => Formate + H+ + 2-Hydroxy-cis-hex-2,4-dienoate in the cytosol. 2-Hydroxy-5-methyl-cis,cis-muconic-semialdehyde formylhydrolase (EC 3.7.1.9), encoded by psee:FRP1_12950 or jme:EEW87_015390.
- 3-Methylcatechol + O2 => 2-Hydroxy-6-oxo-hept-2,4-dienoate + H+ in the cytosol. 3-Methylcatechol:oxygen 2,3-oxidoreductase(decyclizing) (EC 1.13.11.2), encoded by jme:EEW87_015345 or trs:Terro_2111.

Subsystem: Xylene degradation